KBase model GCF_000027225.1: Pentose phosphate pathway
Organism: Xenorhabdus bovienii SS-2004
15 reactions and 13 genes.
The model file names no subsystems; reactions are grouped by the subsystem or pathway that their identifiers have in BiGG, VMH, KEGG or MetaCyc, so a group may be only a fragment of its pathway.

- 2-Keto-3-deoxy-6-phosphogluconate ⇌ Pyruvate + Glyceraldehyde3-phosphate in the cytosol. 2-dehydro-3-deoxy-D-gluconate-6-phosphate D-glyceraldehyde-3-phosphate-lyase (EC 4.1.2.-, 4.1.2.14), encoded by XBJ1_RS17085.
- Glyceraldehyde3-phosphate + Sedoheptulose7-phosphate ⇌ D-fructose-6-phosphate + D-Erythrose4-phosphate in the cytosol. sedoheptulose-7-phosphate:D-glyceraldehyde-3-phosphate glyceronetransferase (EC 2.2.1.2), encoded by XBJ1_RS15015.
- deoxyribose-5-phosphate ⇌ Acetaldehyde + Glyceraldehyde3-phosphate in the cytosol. 2-deoxy-D-ribose-5-phosphate acetaldehyde-lyase (D-glyceraldehyde-3-phosphate-forming) (EC 4.1.2.4), encoded by XBJ1_RS15155.
- Glyceraldehyde3-phosphate + Sedoheptulose7-phosphate ⇌ ribose-5-phosphate + D-Xylulose5-phosphate in the cytosol. Sedoheptulose-7-phosphate:D-glyceraldehyde-3-phosphate glycolaldehyde transferase (EC 2.2.1.1), encoded by XBJ1_RS13015.
- ribose-5-phosphate ⇌ D-Ribulose5-phosphate in the cytosol. D-ribose-5-phosphate aldose-ketose-isomerase (EC 5.3.1.6), encoded by XBJ1_RS14715.
- D-Ribulose5-phosphate ⇌ D-Xylulose5-phosphate in the cytosol. D-Ribulose-5-phosphate 3-epimerase (EC 5.1.3.1), encoded by XBJ1_RS00250.
- ATP + D-Ribose ⇌ ADP + H+ + ribose-5-phosphate in the cytosol. ATP:D-ribose 5-phosphotransferase (EC 2.7.1.15), encoded by XBJ1_RS00185.
- ATP + ribose-5-phosphate ⇌ AMP + H+ + PRPP in the cytosol. ATP:D-ribose-5-phosphate diphosphotransferase (EC 2.7.6.1), encoded by XBJ1_RS09315.
- Ribose 1-phosphate ⇌ ribose-5-phosphate in the cytosol. D-Ribose 1,5-phosphomutase (EC 5.4.2.2, 5.4.2.7), encoded by XBJ1_RS15145.
- deoxyribose-1-phosphate ⇌ deoxyribose-5-phosphate in the cytosol. 2-Deoxy-D-ribose 1-phosphate 1,5-phosphomutase (EC 5.4.2.7), encoded by XBJ1_RS15145.
- ADP + H+ + deoxyribose-5-phosphate ⇌ ATP + Thyminose in the cytosol. Deoxyribokinase (EC 2.7.1.15), encoded by XBJ1_RS00185.
- ATP + GLCN ⇌ ADP + H+ + 6-Phospho-D-gluconate in the cytosol. ATP:D-Gluconate 6-phosphotransferase (EC 2.7.1.12), encoded by XBJ1_RS15895.
- NADP + 6-Phospho-D-gluconate → NADPH + CO2 + D-Ribulose5-phosphate in the cytosol. 6-Phospho-D-gluconate:NADP+ 2-oxidoreductase (decarboxylating) (EC 1.1.1.351, 1.1.1.44), encoded by XBJ1_RS03985.
- NADP + beta-D-Glucose 6-phosphate ⇌ NADPH + H+ + 6-phospho-D-glucono-1-5-lactone in the cytosol. beta-D-Glucose-6-phosphate:NADP+ 1-oxoreductase (EC 1.1.1.49), encoded by XBJ1_RS09485.
- H2O + 6-phospho-D-glucono-1-5-lactone → H+ + 6-Phospho-D-gluconate in the cytosol. 6-Phospho-D-glucono-1,5-lactone lactonohydrolase (EC 3.1.1.31), encoded by XBJ1_RS04430.